AGORA2 Acinetobacter baumannii AB 2008 15 34 7: Glycerophospholipid metabolism (part 2 of 2)
Organism: Acinetobacter baumannii AB 2008 15 34 7
182 reactions and 24 genes.

96. isotetradecanoyl-phosphatidate cytidylyltransferase, EC 2.7.7.41
   CTP + H+ + 1,2-diisotetradecanoyl-sn-glycerol 3-phosphate (12-methyl-tridecanoyl, iso-C14) -> CDP-1,2-diisotetradecanoylglycerol (12-methyl-tridecanoyl, iso-C14) + Diphosphate  (cytosol)
   Genes: B751_RS0109915
   MetaNetX MNXR80503

97. isotetradecanoyl-CDPdiacylglycerolsn-glycerol-3-phosphate 3-phosphatidyltransferase, EC 2.7.8.5
   CDP-1,2-diisotetradecanoylglycerol (12-methyl-tridecanoyl, iso-C14) + Glycerol 3-phosphate -> CMP + H+ + Phosphatidylglycerophosphate (12-methyltridecanoyl, iso-C14)  (cytosol)
   Genes: B751_RS0112565
   MetaNetX MNXR28718

98. isotetradecanoyl-Phosphatidylglycerophosphate phosphohydrolase, EC 3.1.3.27
   H2O + Phosphatidylglycerophosphate (12-methyltridecanoyl, iso-C14) -> Phosphatidylglycerol (12-methyltridecanoyl, iso-C14) + phosphate  (cytosol)
   Genes: B751_RS0107790
   MetaNetX MNXR28724

99. isotetradecanoyl-CDPdiacylglycerol-serine O-phosphatidyltransferase, EC 2.7.8.8
   CDP-1,2-diisotetradecanoylglycerol (12-methyl-tridecanoyl, iso-C14) + L-serine -> CMP + H+ + Phosphatidylserine (12-methyl-tridecanoyl, iso-C14)  (cytosol)
   Genes: B751_RS0104445
   MetaNetX MNXR28685

100. isotetradecanoyl-phosphatidylserine decarboxylase, EC 4.1.1.65
   H+ + Phosphatidylserine (12-methyl-tridecanoyl, iso-C14) -> CO2 + Phosphatidylethanolamine (12-methyl-tridecanoyl, iso-C14)  (cytosol)
   Genes: B751_RS0107860
   MetaNetX MNXR28691

101. isopentadecanoyl-glycerol-3-phosphate O-acyltransferase, EC 2.3.1.15
   Glycerol 3-phosphate + H+ + fa3coa,Iso-C15:0 CoA Isopentadecanoyl-CoA -> 1-isopentadecanoyl-sn-glycerol 3-phosphate (13-methyl-tetradecanoyl, iso-C15) + CoA  (cytosol)
   Genes: B751_RS0111115
   MetaNetX MNXR28665

102. isopentadecanoyl-1-acylglycerol-3-phosphate O-acyltransferase, EC 2.3.1.51
   1-isopentadecanoyl-sn-glycerol 3-phosphate (13-methyl-tetradecanoyl, iso-C15) + fa3coa,Iso-C15:0 CoA Isopentadecanoyl-CoA -> CoA + H+ + 1,2-diisopentadecanoyl-sn-glycerol 3-phosphate (13-methyl-tetradecanoyl, iso-C15)  (cytosol)
   Genes: B751_RS0115405 or B751_RS0102865
   MetaNetX MNXR28674

103. isopentadecanoyl-phosphatidate cytidylyltransferase, EC 2.7.7.41
   CTP + H+ + 1,2-diisopentadecanoyl-sn-glycerol 3-phosphate (13-methyl-tetradecanoyl, iso-C15) -> CDP-1,2-diisopentadecanoylglycerol (13-methyl-tetradecanoyl, iso-C15) + Diphosphate  (cytosol)
   Genes: B751_RS0109915
   MetaNetX MNXR80504

104. isopentadecanoyl-CDPdiacylglycerolsn-glycerol-3-phosphate 3-phosphatidyltransferase, EC 2.7.8.5
   CDP-1,2-diisopentadecanoylglycerol (13-methyl-tetradecanoyl, iso-C15) + Glycerol 3-phosphate -> CMP + H+ + Phosphatidylglycerophosphate (13-methyltetradecanoyl, iso-C15)  (cytosol)
   Genes: B751_RS0112565
   MetaNetX MNXR28719

105. isopentadecanoyl-Phosphatidylglycerophosphate phosphohydrolase, EC 3.1.3.27
   H2O + Phosphatidylglycerophosphate (13-methyltetradecanoyl, iso-C15) -> Phosphatidylglycerol (13-methyltetradecanoyl, iso-C15) + phosphate  (cytosol)
   Genes: B751_RS0107790
   MetaNetX MNXR28725

106. isopentadecanoyl-CDPdiacylglycerol-serine O-phosphatidyltransferase, EC 2.7.8.8
   CDP-1,2-diisopentadecanoylglycerol (13-methyl-tetradecanoyl, iso-C15) + L-serine -> CMP + H+ + Phosphatidylserine (13-methyl-tetradecanoyl, iso-C15)  (cytosol)
   Genes: B751_RS0104445
   MetaNetX MNXR28686

107. isopentadecanoyl-phosphatidylserine decarboxylase, EC 4.1.1.65
   H+ + Phosphatidylserine (13-methyl-tetradecanoyl, iso-C15) -> CO2 + Phosphatidylethanolamine (13-methyl-tetradecanoyl, iso-C15)  (cytosol)
   Genes: B751_RS0107860
   MetaNetX MNXR28692

108. isohexadecanoyl-glycerol-3-phosphate O-acyltransferase, EC 2.3.1.15
   Glycerol 3-phosphate + H+ + fa6coa,Iso-C16:0 CoA Isohexadecanoyl-CoA -> 1-isohexadecanoyl-sn-glycerol 3-phosphate (14-methyl-pentadecanoyl, iso-C16) + CoA  (cytosol)
   Genes: B751_RS0111115
   MetaNetX MNXR28667

109. isohexadecanoyl-1-acylglycerol-3-phosphate O-acyltransferase, EC 2.3.1.51
   1-isohexadecanoyl-sn-glycerol 3-phosphate (14-methyl-pentadecanoyl, iso-C16) + fa6coa,Iso-C16:0 CoA Isohexadecanoyl-CoA -> CoA + H+ + 1,2-diisohexadecanoyl-sn-glycerol 3-phosphate (14-methyl-pentadecanoyl, iso-C16)  (cytosol)
   Genes: B751_RS0115405 or B751_RS0102865
   MetaNetX MNXR28676

110. isohexadecanoyl-phosphatidate cytidylyltransferase, EC 2.7.7.41
   CTP + H+ + 1,2-diisohexadecanoyl-sn-glycerol 3-phosphate (14-methyl-pentadecanoyl, iso-C16) -> CDP-1,2-diisohexadecanoylglycerol (14-methyl-pentadecanoyl, iso-C16) + Diphosphate  (cytosol)
   Genes: B751_RS0109915
   MetaNetX MNXR80506

111. isohexadecanoyl-CDPdiacylglycerolsn-glycerol-3-phosphate 3-phosphatidyltransferase, EC 2.7.8.5
   CDP-1,2-diisohexadecanoylglycerol (14-methyl-pentadecanoyl, iso-C16) + Glycerol 3-phosphate -> CMP + H+ + Phosphatidylglycerophosphate (14-methylpentadecanoyl, iso-C16)  (cytosol)
   Genes: B751_RS0112565
   MetaNetX MNXR28721

112. isohexadecanoyl-Phosphatidylglycerophosphate phosphohydrolase, EC 3.1.3.27
   H2O + Phosphatidylglycerophosphate (14-methylpentadecanoyl, iso-C16) -> Phosphatidylglycerol (14-methylpentadecanoyl, iso-C16) + phosphate  (cytosol)
   Genes: B751_RS0107790
   MetaNetX MNXR28727

113. isohexadecanoyl-CDPdiacylglycerol-serine O-phosphatidyltransferase, EC 2.7.8.8
   CDP-1,2-diisohexadecanoylglycerol (14-methyl-pentadecanoyl, iso-C16) + L-serine -> CMP + H+ + Phosphatidylserine (14-methyl-pentadecanoyl, iso-C16)  (cytosol)
   Genes: B751_RS0104445
   MetaNetX MNXR28688

114. isohexadecanoyl-phosphatidylserine decarboxylase, EC 4.1.1.65
   H+ + Phosphatidylserine (14-methyl-pentadecanoyl, iso-C16) -> CO2 + Phosphatidylethanolamine (14-methyl-pentadecanoyl, iso-C16)  (cytosol)
   Genes: B751_RS0107860
   MetaNetX MNXR28694

115. isoheptadecanoyl-glycerol-3-phosphate O-acyltransferase, EC 2.3.1.15
   Glycerol 3-phosphate + fa11coa, Iso-C17:0 CoA Isoheptadecanoyl-CoA -> 1-isoheptadecanoyl-sn-glycerol 3-phosphate (15-methyl-hexadecanoyl, iso-C17) + CoA  (cytosol)
   Genes: B751_RS0111115
   MetaNetX MNXR28662

116. isoheptadecanoyl-1-acylglycerol-3-phosphate O-acyltransferase, EC 2.3.1.51
   1-isoheptadecanoyl-sn-glycerol 3-phosphate (15-methyl-hexadecanoyl, iso-C17) + fa11coa, Iso-C17:0 CoA Isoheptadecanoyl-CoA -> CoA + 1,2-diisoheptadecanoyl-sn-glycerol 3-phosphate (15-methyl-hexadecanoyl, iso-C17)  (cytosol)
   Genes: B751_RS0102865 or B751_RS0115405
   MetaNetX MNXR28672

117. isoheptadecanoyl-phosphatidate cytidylyltransferase, EC 2.7.7.41
   CTP + H+ + 1,2-diisoheptadecanoyl-sn-glycerol 3-phosphate (15-methyl-hexadecanoyl, iso-C17) -> CDP-1,2-diisoheptadecanoylglycerol (15-methyl-hexadecanoyl, iso-C17) + Diphosphate  (cytosol)
   Genes: B751_RS0109915
   MetaNetX MNXR80501

118. isoheptadecanoyl-CDPdiacylglycerolsn-glycerol-3-phosphate 3-phosphatidyltransferase, EC 2.7.8.5
   CDP-1,2-diisoheptadecanoylglycerol (15-methyl-hexadecanoyl, iso-C17) + Glycerol 3-phosphate -> CMP + H+ + Phosphatidylglycerophosphate (15-methyl-hexadecanoyl, iso-C17)  (cytosol)
   Genes: B751_RS0112565
   MetaNetX MNXR28716

119. isoheptadecanoyl-Phosphatidylglycerophosphate phosphohydrolase, EC 3.1.3.27
   H2O + Phosphatidylglycerophosphate (15-methyl-hexadecanoyl, iso-C17) -> Phosphatidylglycerol (15-methyl-hexadecanoyl, iso-C17) + phosphate  (cytosol)
   Genes: B751_RS0107790
   MetaNetX MNXR28722

120. isoheptadecanoyl-CDPdiacylglycerol-serine O-phosphatidyltransferase, EC 2.7.8.8
   CDP-1,2-diisoheptadecanoylglycerol (15-methyl-hexadecanoyl, iso-C17) + L-serine -> CMP + H+ + Phosphatidylserine (15-methyl-hexadecanoyl, iso-C17)  (cytosol)
   Genes: B751_RS0104445
   MetaNetX MNXR28683

121. isoheptadecanoyl-phosphatidylserine decarboxylase, EC 4.1.1.65
   H+ + Phosphatidylserine (15-methyl-hexadecanoyl, iso-C17) -> CO2 + Phosphatidylethanolamine (15-methyl-hexadecanoyl, iso-C17)  (cytosol)
   Genes: B751_RS0107860
   MetaNetX MNXR28689

122. Glycerol-3-Phosphate Dehydrogenase (NAD), EC 1.1.1.94
   Glycerol 3-phosphate + NAD+ <-> Dihydroxyacetone phosphate + H+ + NADH  (cytosol)
   Genes: B751_RS0118575
   MetaNetX MNXR2438

123. Alkaline Phosphatase, EC 3.1.3.1
   Dihydroxyacetone phosphate + H2O -> glycerone + phosphate  (cytosol)
   Genes: B751_RS0111805
   MetaNetX MNXR662

124. glycerol-3-phosphate dehydrogenase (NADP), EC 1.1.1.94
   Glycerol 3-phosphate + NADP+ -> Dihydroxyacetone phosphate + H+ + NADPH  (cytosol)
   Genes: B751_RS0118575
   Rhea 11099; KEGG R00844; MetaNetX MNXR99877

125. glycerol-3-phosphate dehydrogenase (ubiquinone-8), EC 1.1.99.5
   Glycerol 3-phosphate + Ubiquinone-8 -> Dihydroxyacetone phosphate + Ubiquinol-8  (cytosol)
   Genes: B751_RS0113290
   MetaNetX MNXR69074

126. glycerol-3-phosphate dehydrogenase (menaquinone-8), EC 1.1.99.5
   Glycerol 3-phosphate + Menaquinone 8 -> Dihydroxyacetone phosphate + Menaquinol 8  (cytosol)
   Genes: B751_RS0113290
   MetaNetX MNXR26706

127. glycerol-3-phosphate dehydrogenase (demethylmenaquinone-8), EC 1.1.99.5
   2-Demethylmenaquinone 8 + Glycerol 3-phosphate -> 2-Demethylmenaquinol 8 + Dihydroxyacetone phosphate  (cytosol)
   Genes: B751_RS0113290
   MetaNetX MNXR69075

128. glycerol 3 phosphate dehydrogenase FAD irreversible
   FAD + Glycerol 3-phosphate -> Dihydroxyacetone phosphate + FADH2  (cytosol)
   Genes: B751_RS0113290

129. Phosphatidylserine syntase (n-C14:0), EC 2.7.8.8
   CDP-1,2-ditetradecanoylglycerol + L-serine -> CMP + H+ + phosphatidylserine (ditetradecanoyl, n-C14:0)  (cytosol)
   Genes: B751_RS0104445
   MetaNetX MNXR69813

130. Phosphatidylserine decarboxylase (n-C14:0), EC 4.1.1.65
   H+ + phosphatidylserine (ditetradecanoyl, n-C14:0) -> CO2 + phosphatidylethanolamine (ditetradecanoyl, n-C14:0)  (cytosol)
   Genes: B751_RS0107860
   MetaNetX MNXR69802

131. 6-carboxyhexanoate-CoA ligase, EC 6.2.1.14
   ATP + CoA + Pimelate -> AMP + Pimeloyl-CoA + Diphosphate  (cytosol)
   MetaNetX MNXR1141

132. diacylglycerol kinase (n-C12:0), EC 2.7.1.107
   1,2-Diacyl-sn-glycerol (didodecanoyl, n-C12:0) + ATP -> ADP + H+ + 1,2-didodecanoyl-sn-glycerol 3-phosphate  (cytosol)
   Genes: B751_RS0101715
   MetaNetX MNXR94179

133. diacylglycerol kinase (n-C14:0), EC 2.7.1.107
   1,2-Diacyl-sn-glycerol (ditetradecanoyl, n-C14:0) + ATP -> ADP + H+ + 1,2-ditetradecanoyl-sn-glycerol 3-phosphate  (cytosol)
   Genes: B751_RS0101715
   MetaNetX MNXR94180

134. diacylglycerol kinase (n-C14:1), EC 2.7.1.107
   1,2-Diacyl-sn-glycerol (ditetradec-7-enoyl, n-C14:1) + ATP -> ADP + H+ + 1,2-ditetradec-7-enoyl-sn-glycerol 3-phosphate  (cytosol)
   Genes: B751_RS0101715
   MetaNetX MNXR94181

135. diacylglycerol kinase (n-C16:0), EC 2.7.1.107
   1,2-Diacyl-sn-glycerol (dihexadecanoyl, n-C16:0) + ATP -> ADP + H+ + 1,2-dihexadecanoyl-sn-glycerol 3-phosphate  (cytosol)
   Genes: B751_RS0101715
   MetaNetX MNXR82117

136. diacylglycerol kinase (n-C16:1), EC 2.7.1.107
   1,2-Diacyl-sn-glycerol (dihexadec-9-enoyl, n-C16:1) + ATP -> ADP + H+ + 1,2-dihexadec-9-enoyl-sn-glycerol 3-phosphate  (cytosol)
   Genes: B751_RS0101715
   MetaNetX MNXR94182

137. diacylglycerol kinase (n-C18:0), EC 2.7.1.107
   1,2-Diacyl-sn-glycerol (dioctadecanoyl, n-C18:0) + ATP -> ADP + H+ + 1,2-dioctadecanoyl-sn-glycerol 3-phosphate  (cytosol)
   Genes: B751_RS0101715
   MetaNetX MNXR94183

138. diacylglycerol kinase (n-C18:1), EC 2.7.1.107
   1,2-Diacyl-sn-glycerol (dioctadec-11-enoyl, n-C18:1) + ATP -> ADP + H+ + 1,2-dioctadec-11-enoyl-sn-glycerol 3-phosphate  (cytosol)
   Genes: B751_RS0101715
   MetaNetX MNXR94184

139. Glycerophosphodiester Phosphodiesterase (Glycerophosphocholine), EC 3.1.4.2, 3.1.4.46
   sn-Glycero-3-phosphocholine + H2O -> Choline + Glycerol 3-phosphate + H+  (cytosol)
   Genes: B751_RS0101725 or B751_RS0110510 or B751_RS0117045
   Rhea 16064; KEGG R01030; MetaNetX MNXR100410

140. anteisoheptadecanoyl-Diacylglycerol kinase, EC 2.7.1.107
   1,2-Dianteisoheptadecanoyl-sn-glycerol + ATP -> ADP + H+ + 1,2-dianteisoheptadecanoyl-sn-glycerol 3-phosphate (14-methyl-hexadecanoyl, anteiso-C17)  (cytosol)
   Genes: B751_RS0101715
   MetaNetX MNXR28711

141. anteisopentadecanoyl-Diacylglycerol kinase, EC 2.7.1.107
   1,2-Dianteisopentadecanoyl-sn-glycerol + ATP -> ADP + H+ + 1,2-dianteisopentadecanoyl-sn-glycerol 3-phosphate (12-methyl-tetradecanoyl, anteiso-C15)  (cytosol)
   Genes: B751_RS0101715
   MetaNetX MNXR28714

142. isoheptadecanoyl-Diacylglycerol kinase, EC 2.7.1.107
   1,2-Diisoheptadecanoyl-sn-glycerol + ATP -> ADP + H+ + 1,2-diisoheptadecanoyl-sn-glycerol 3-phosphate (15-methyl-hexadecanoyl, iso-C17)  (cytosol)
   Genes: B751_RS0101715
   MetaNetX MNXR28710

143. isohexadecanoyl-Diacylglycerol kinase, EC 2.7.1.107
   1,2-Diisohexadecanoyl-sn-glycerol + ATP -> ADP + H+ + 1,2-diisohexadecanoyl-sn-glycerol 3-phosphate (14-methyl-pentadecanoyl, iso-C16)  (cytosol)
   Genes: B751_RS0101715
   MetaNetX MNXR28715

144. isopentadecanoyl-Diacylglycerol kinase, EC 2.7.1.107
   1,2-Diisopentadecanoyl-sn-glycerol + ATP -> ADP + H+ + 1,2-diisopentadecanoyl-sn-glycerol 3-phosphate (13-methyl-tetradecanoyl, iso-C15)  (cytosol)
   Genes: B751_RS0101715
   MetaNetX MNXR28713

145. isotetradecanoyl-Diacylglycerol kinase, EC 2.7.1.107
   1,2-Diisotetradecanoyl-sn-glycerol + ATP -> ADP + H+ + 1,2-diisotetradecanoyl-sn-glycerol 3-phosphate (12-methyl-tridecanoyl, iso-C14)  (cytosol)
   Genes: B751_RS0101715
   MetaNetX MNXR28712

146. Lysophospholipase L1 (2-acylglycerophosphoethanolamine, n-C12:0), EC 3.1.1.5
   1-Acyl-sn-glycero-3-phosphoethanolamine (n-C12:0) + H2O -> laurate + sn-Glycero-3-phosphoethanolamine + H+  (cytosol)
   Genes: B751_RS0119040 or B751_RS0108970 or B751_RS0118830 or B751_RS0108230
   MetaNetX MNXR94194

147. Glycerophosphodiester phosphodiesterase (Glycerophosphoethanolamine), EC 3.1.4.46
   sn-Glycero-3-phosphoethanolamine + H2O -> Ethanolamine + Glycerol 3-phosphate + H+  (cytosol)
   Genes: B751_RS0110510 or B751_RS0101725 or B751_RS0117045
   MetaNetX MNXR2803

148. Lysophospholipase L1 (2-acylglycerophosphoethanolamine, n-C14:0), EC 3.1.1.5
   1-Acyl-sn-glycero-3-phosphoethanolamine (n-C14:0) + H2O -> sn-Glycero-3-phosphoethanolamine + H+ + tetradecanoate (n-C14:0)  (cytosol)
   Genes: B751_RS0118830 or B751_RS0108230 or B751_RS0108970 or B751_RS0119040
   MetaNetX MNXR3277

149. Lysophospholipase L1 (2-acylglycerophosphoethanolamine, n-C14:1), EC 3.1.1.5
   1-Acyl-sn-glycero-3-phosphoethanolamine (n-C14:1) + H2O -> sn-Glycero-3-phosphoethanolamine + H+ + tetradecenoate (n-C14:1)  (cytosol)
   Genes: B751_RS0118830 or B751_RS0108230 or B751_RS0108970 or B751_RS0119040
   MetaNetX MNXR94195

150. Lysophospholipase L1 (2-acylglycerophosphoethanolamine, n-C16:0), EC 3.1.1.5
   1-Acyl-sn-glycero-3-phosphoethanolamine (n-C16:0) + H2O -> sn-Glycero-3-phosphoethanolamine + H+ + Hexadecanoate (n-C16:0)  (cytosol)
   Genes: B751_RS0108230 or B751_RS0118830 or B751_RS0108970 or B751_RS0119040
   MetaNetX MNXR3279

151. Lysophospholipase L1 (2-acylglycerophosphoethanolamine, n-C16:1), EC 3.1.1.5
   1-Acyl-sn-glycero-3-phosphoethanolamine (n-C16:1) + H2O -> sn-Glycero-3-phosphoethanolamine + H+ + Hexadecenoate (n-C16:1)  (cytosol)
   Genes: B751_RS0118830 or B751_RS0108230 or B751_RS0119040 or B751_RS0108970
   MetaNetX MNXR94196

152. Lysophospholipase L1 (2-acylglycerophosphoethanolamine, n-C18:0), EC 3.1.1.5
   1-Acyl-sn-glycero-3-phosphoethanolamine (n-C18:0) + H2O -> sn-Glycero-3-phosphoethanolamine + H+ + octadecanoate (n-C18:0)  (cytosol)
   Genes: B751_RS0108970 or B751_RS0119040 or B751_RS0108230 or B751_RS0118830
   MetaNetX MNXR80382

153. Lysophospholipase L1 (2-acylglycerophosphoethanolamine, n-C18:1), EC 3.1.1.5
   1-Acyl-sn-glycero-3-phosphoethanolamine (n-C18:1) + H2O -> sn-Glycero-3-phosphoethanolamine + H+ + octadecenoate (n-C18:1)  (cytosol)
   Genes: B751_RS0119040 or B751_RS0108970 or B751_RS0118830 or B751_RS0108230
   MetaNetX MNXR80383

154. Lysophospholipase L1 (2-acylglycerophosphoglycerol, n-C12:0), EC 3.1.1.5
   1-Acyl-sn-glycero-3-phosphoglycerol (n-C12:0) + H2O -> laurate + Glycerophosphoglycerol + H+  (cytosol)
   Genes: B751_RS0118830 or B751_RS0108230 or B751_RS0119040 or B751_RS0108970
   MetaNetX MNXR94197

155. Glycerophosphodiester phosphodiesterase (Glycerophosphoglycerol), EC 3.1.4.46
   Glycerophosphoglycerol + H2O -> Glycerol 3-phosphate + Glycerol + H+  (cytosol)
   Genes: B751_RS0117045 or B751_RS0101725 or B751_RS0110510
   MetaNetX MNXR69183

156. Lysophospholipase L1 (2-acylglycerophosphoglycerol, n-C14:0), EC 3.1.1.5
   1-Acyl-sn-glycero-3-phosphoglycerol (n-C14:0) + H2O -> Glycerophosphoglycerol + H+ + tetradecanoate (n-C14:0)  (cytosol)
   Genes: B751_RS0118830 or B751_RS0108230 or B751_RS0108970 or B751_RS0119040
   MetaNetX MNXR94198

157. Lysophospholipase L1 (2-acylglycerophosphoglycerol, n-C14:1), EC 3.1.1.5
   1-Acyl-sn-glycero-3-phosphoglycerol (n-C14:1) + H2O -> Glycerophosphoglycerol + H+ + tetradecenoate (n-C14:1)  (cytosol)
   Genes: B751_RS0108970 or B751_RS0119040 or B751_RS0118830 or B751_RS0108230
   MetaNetX MNXR94199

158. Lysophospholipase L1 (2-acylglycerophosphoglycerol, n-C16:0), EC 3.1.1.5
   1-Acyl-sn-glycero-3-phosphoglycerol (n-C16:0) + H2O -> Glycerophosphoglycerol + H+ + Hexadecanoate (n-C16:0)  (cytosol)
   Genes: B751_RS0108230 or B751_RS0118830 or B751_RS0108970 or B751_RS0119040
   MetaNetX MNXR94200

159. Lysophospholipase L1 (2-acylglycerophosphoglycerol, n-C16:1), EC 3.1.1.5
   1-Acyl-sn-glycero-3-phosphoglycerol (n-C16:1) + H2O -> Glycerophosphoglycerol + H+ + Hexadecenoate (n-C16:1)  (cytosol)
   Genes: B751_RS0108970 or B751_RS0119040 or B751_RS0118830 or B751_RS0108230
   MetaNetX MNXR94201

160. Lysophospholipase L1 (2-acylglycerophosphoglycerol, n-C18:0), EC 3.1.1.5
   1-Acyl-sn-glycero-3-phosphoglycerol (n-C18:0) + H2O -> Glycerophosphoglycerol + H+ + octadecanoate (n-C18:0)  (cytosol)
   Genes: B751_RS0119040 or B751_RS0108970 or B751_RS0118830 or B751_RS0108230
   MetaNetX MNXR94202

161. Lysophospholipase L1 (2-acylglycerophosphoglycerol, n-C18:1), EC 3.1.1.5
   1-Acyl-sn-glycero-3-phosphoglycerol (n-C18:1) + H2O -> Glycerophosphoglycerol + H+ + octadecenoate (n-C18:1)  (cytosol)
   Genes: B751_RS0118830 or B751_RS0108230 or B751_RS0119040 or B751_RS0108970
   MetaNetX MNXR69346

162. Lysophospholipase L2 (2-acylglycerophosphotidate, n-C12:0), EC 3.1.1.5
   2-dodecanoyl-sn-glycerol 3-phosphate + H2O -> laurate + Glycerol 3-phosphate + 2 H+  (cytosol)
   Genes: B751_RS0108230 or B751_RS0118830 or B751_RS0119040 or B751_RS0108970
   MetaNetX MNXR69347

163. Lysophospholipase L2 (2-acylglycerophosphotidate, n-C14:0), EC 3.1.1.5
   2-tetradecanoyl-sn-glycerol 3-phosphate + H2O -> Glycerol 3-phosphate + 2 H+ + tetradecanoate (n-C14:0)  (cytosol)
   Genes: B751_RS0108230 or B751_RS0118830 or B751_RS0108970 or B751_RS0119040
   MetaNetX MNXR69348

164. Lysophospholipase L2 (2-acylglycerophosphotidate, n-C14:1), EC 3.1.1.5
   2-tetradec-7-enoyl-sn-glycerol 3-phosphate + H2O -> Glycerol 3-phosphate + 2 H+ + tetradecenoate (n-C14:1)  (cytosol)
   Genes: B751_RS0118830 or B751_RS0108230 or B751_RS0108970 or B751_RS0119040
   MetaNetX MNXR69349

165. Lysophospholipase L2 (2-acylglycerophosphotidate, n-C16:0), EC 3.1.1.5
   2-hexadecanoyl-sn-glycerol 3-phosphate + H2O -> Glycerol 3-phosphate + 2 H+ + Hexadecanoate (n-C16:0)  (cytosol)
   Genes: B751_RS0119040 or B751_RS0108970 or B751_RS0118830 or B751_RS0108230
   MetaNetX MNXR83224

166. Lysophospholipase L2 (2-acylglycerophosphotidate, n-C16:1), EC 3.1.1.5
   2-hexadec-9-enoyl-sn-glycerol 3-phosphate + H2O -> Glycerol 3-phosphate + 2 H+ + Hexadecenoate (n-C16:1)  (cytosol)
   Genes: B751_RS0119040 or B751_RS0108970 or B751_RS0108230 or B751_RS0118830
   MetaNetX MNXR80385

167. Lysophospholipase L2 (2-acylglycerophosphotidate, n-C18:0), EC 3.1.1.5
   2-octadecanoyl-sn-glycerol 3-phosphate + H2O -> Glycerol 3-phosphate + 2 H+ + octadecanoate (n-C18:0)  (cytosol)
   Genes: B751_RS0118830 or B751_RS0108230 or B751_RS0108970 or B751_RS0119040
   MetaNetX MNXR83225

168. Lysophospholipase L2 (2-acylglycerophosphotidate, n-C18:1), EC 3.1.1.5
   2-octadec-11-enoyl-sn-glycerol 3-phosphate + H2O -> Glycerol 3-phosphate + 2 H+ + octadecenoate (n-C18:1)  (cytosol)
   Genes: B751_RS0108230 or B751_RS0118830 or B751_RS0119040 or B751_RS0108970
   MetaNetX MNXR69352

169. Lysophospholipase L2 (2-acylglycerophosphoethanolamine, n-C12:0), EC 3.1.1.5
   2-Acyl-sn-glycero-3-phosphoethanolamine (n-C12:0) + H2O -> laurate + sn-Glycero-3-phosphoethanolamine + H+  (cytosol)
   Genes: B751_RS0108230 or B751_RS0118830 or B751_RS0108970 or B751_RS0119040
   MetaNetX MNXR94217

170. Lysophospholipase L2 (2-acylglycerophosphoethanolamine, n-C14:0), EC 3.1.1.5
   2-Acyl-sn-glycero-3-phosphoethanolamine (n-C14:0) + H2O -> sn-Glycero-3-phosphoethanolamine + H+ + tetradecanoate (n-C14:0)  (cytosol)
   Genes: B751_RS0108230 or B751_RS0118830 or B751_RS0119040 or B751_RS0108970
   MetaNetX MNXR3312

171. Lysophospholipase L2 (2-acylglycerophosphoethanolamine, n-C14:1), EC 3.1.1.5
   2-Acyl-sn-glycero-3-phosphoethanolamine (n-C14:1) + H2O -> sn-Glycero-3-phosphoethanolamine + H+ + tetradecenoate (n-C14:1)  (cytosol)
   Genes: B751_RS0118830 or B751_RS0108230 or B751_RS0108970 or B751_RS0119040
   MetaNetX MNXR94218

172. Lysophospholipase L2 (2-acylglycerophosphoethanolamine, n-C16:0), EC 3.1.1.5
   2-Acyl-sn-glycero-3-phosphoethanolamine (n-C16:0) + H2O -> sn-Glycero-3-phosphoethanolamine + H+ + Hexadecanoate (n-C16:0)  (cytosol)
   Genes: B751_RS0108230 or B751_RS0118830 or B751_RS0119040 or B751_RS0108970
   MetaNetX MNXR69370

173. Lysophospholipase L2 (2-acylglycerophosphoethanolamine, n-C16:1), EC 3.1.1.5
   2-Acyl-sn-glycero-3-phosphoethanolamine (n-C16:1) + H2O -> sn-Glycero-3-phosphoethanolamine + H+ + Hexadecenoate (n-C16:1)  (cytosol)
   Genes: B751_RS0108230 or B751_RS0118830 or B751_RS0119040 or B751_RS0108970
   MetaNetX MNXR94219

174. Lysophospholipase L2 (2-acylglycerophosphoethanolamine, n-C18:0), EC 3.1.1.5
   2-Acyl-sn-glycero-3-phosphoethanolamine (n-C18:0) + H2O -> sn-Glycero-3-phosphoethanolamine + H+ + octadecanoate (n-C18:0)  (cytosol)
   Genes: B751_RS0119040 or B751_RS0108970 or B751_RS0108230 or B751_RS0118830
   MetaNetX MNXR69371

175. Lysophospholipase L2 (2-acylglycerophosphoethanolamine, n-C18:1), EC 3.1.1.5
   2-Acyl-sn-glycero-3-phosphoethanolamine (n-C18:1) + H2O -> sn-Glycero-3-phosphoethanolamine + H+ + octadecenoate (n-C18:1)  (cytosol)
   Genes: B751_RS0108230 or B751_RS0118830 or B751_RS0119040 or B751_RS0108970
   MetaNetX MNXR94220

176. Lysophospholipase L2 (2-acylglycerophosphoglycerol, n-C12:0), EC 3.1.1.5
   2-Acyl-sn-glycero-3-phosphoglycerol (n-C12:0) + H2O -> laurate + Glycerophosphoglycerol + H+  (cytosol)
   Genes: B751_RS0118830 or B751_RS0108230 or B751_RS0108970 or B751_RS0119040
   MetaNetX MNXR94221

177. Lysophospholipase L2 (2-acylglycerophosphoglycerol, n-C14:0), EC 3.1.1.5
   2-Acyl-sn-glycero-3-phosphoglycerol (n-C14:0) + H2O -> Glycerophosphoglycerol + H+ + tetradecanoate (n-C14:0)  (cytosol)
   Genes: B751_RS0119040 or B751_RS0108970 or B751_RS0108230 or B751_RS0118830
   MetaNetX MNXR94222

178. Lysophospholipase L2 (2-acylglycerophosphoglycerol, n-C14:1), EC 3.1.1.5
   2-Acyl-sn-glycero-3-phosphoglycerol (n-C14:1) + H2O -> Glycerophosphoglycerol + H+ + tetradecenoate (n-C14:1)  (cytosol)
   Genes: B751_RS0119040 or B751_RS0108970 or B751_RS0108230 or B751_RS0118830
   MetaNetX MNXR94223

179. Lysophospholipase L2 (2-acylglycerophosphoglycerol, n-C16:0), EC 3.1.1.5
   2-Acyl-sn-glycero-3-phosphoglycerol (n-C16:0) + H2O -> Glycerophosphoglycerol + H+ + Hexadecanoate (n-C16:0)  (cytosol)
   Genes: B751_RS0108230 or B751_RS0118830 or B751_RS0108970 or B751_RS0119040
   MetaNetX MNXR94224

180. Lysophospholipase L2 (2-acylglycerophosphoglycerol, n-C16:1), EC 3.1.1.5
   2-Acyl-sn-glycero-3-phosphoglycerol (n-C16:1) + H2O -> Glycerophosphoglycerol + H+ + Hexadecenoate (n-C16:1)  (cytosol)
   Genes: B751_RS0108230 or B751_RS0118830 or B751_RS0119040 or B751_RS0108970
   MetaNetX MNXR94225

181. Lysophospholipase L2 (2-acylglycerophosphoglycerol, n-C18:0), EC 3.1.1.5
   2-Acyl-sn-glycero-3-phosphoglycerol (n-C18:0) + H2O -> Glycerophosphoglycerol + H+ + octadecanoate (n-C18:0)  (cytosol)
   Genes: B751_RS0119040 or B751_RS0108970 or B751_RS0118830 or B751_RS0108230
   MetaNetX MNXR94226

182. Lysophospholipase L2 (2-acylglycerophosphoglycerol, n-C18:1), EC 3.1.1.5
   2-Acyl-sn-glycero-3-phosphoglycerol (n-C18:1) + H2O -> Glycerophosphoglycerol + H+ + octadecenoate (n-C18:1)  (cytosol)
   Genes: B751_RS0118830 or B751_RS0108230 or B751_RS0119040 or B751_RS0108970
   MetaNetX MNXR94227